AGORA2 Staphylococcus aureus subsp aureus 21196: Inositol phosphate metabolism
Organism: Staphylococcus aureus subsp aureus 21196
3 reactions and 1 gene.

reaction | equation | compartment | EC | gene rule | PMID
Myo-Inositol 1-Phosphatase | H2O + 1D-myo-inositol 1-phosphate(2-) -> myo-inositol + phosphate | cytosol | 3.1.3.25 | SA21196_RS16930 | -
Myo-Inositol 3-Phosphatase | H2O + 1D-myo-inositol 3-phosphate(2-) -> myo-inositol + phosphate | cytosol | 3.1.3.25 | SA21196_RS16930 | -
Myo-Inositol 4-Phosphatase | H2O + 1D-myo-inositol 4-phosphate(2-) -> myo-inositol + phosphate | cytosol | 3.1.3.25 | SA21196_RS16930 | -